# 2-Oxocarboxylic acid metabolism - Streptomyces violaceus
KEGG pathway sjn01210
Organism: Streptomyces violaceus (Prokaryotes > Bacteria > Actinomycetota > Streptomyces)
Derived from the reference map by orthology, which does not show that the pathway is active here.
Class: Pathway map

2-Oxocarboxylic acids, also called 2-oxo acids and alpha-keto acids, are the most elementary set of metabolites that includes pyruvate (2-oxopropanoate), 2-oxobutanoate, oxaloacetate (2-oxosuccinate) and 2-oxoglutarate. This diagram illustrates the architecture of chain extension and modification reaction modules for 2-oxocarboxylic acids. The chain extension module RM001 is a tricarboxylic pathway where acetyl-CoA derived carbon is used to extend the chain length by one. The chain modification modules RM002 (including RM032) and RM033, together with a reductive amination step (RC00006 or RC00036), generate basic and branched-chain amino acids, respectively. The modification module RM030 is used in the biosynthesis of glucosinolates, a class of plant secondary metabolites, for conversion to oxime followed by addition of thio-glucose moiety. Furthermore, the chain extension from 2-oxoadipate to 2-oxosuberate is followed by coenzyme B biosynthesis in methonogenic archaea.

## Valine/isoleucine biosynthesis, pyruvate => valine / 2-oxobutanoate => isoleucine (module M00019, complete in this genome)
1. Pyruvate => (S)-2-Acetolactate. (S)-2-Acetolactate + CO2 <=> 2 Pyruvate (R00226, EC 2.2.1.6). Catalysed by acetolactate synthase I/II/III large subunit: RI060_11995, RI060_27020; acetolactate synthase I/III small subunit: ilvN (RI060_11990).
2. (S)-2-Acetolactate <=> 3-Hydroxy-3-methyl-2-oxobutanoic acid (R05071, EC 1.1.1.86). Catalysed by ketol-acid reductoisomerase: ilvC (RI060_11985).
3. 3-Hydroxy-3-methyl-2-oxobutanoic acid => (R)-2,3-Dihydroxy-3-methylbutanoate. (R)-2,3-Dihydroxy-3-methylbutanoate + NADP+ <=> 3-Hydroxy-3-methyl-2-oxobutanoic acid + NADPH + H+ (R04440, EC 1.1.1.86). Catalysed by ketol-acid reductoisomerase: ilvC.
- Alternative to steps 2-3: (S)-2-Acetolactate => (R)-2,3-Dihydroxy-3-methylbutanoate. (R)-2,3-Dihydroxy-3-methylbutanoate + NADP+ <=> (S)-2-Acetolactate + NADPH + H+ (R04439, EC 1.1.1.86). Catalysed by ketol-acid reductoisomerase: ilvC.
4. (R)-2,3-Dihydroxy-3-methylbutanoate => 3-Methyl-2-oxobutanoic acid. (R)-2,3-Dihydroxy-3-methylbutanoate <=> 3-Methyl-2-oxobutanoic acid + H2O (R04441, EC 4.2.1.9). Catalysed by dihydroxy-acid dehydratase: ilvD (RI060_17895).
5. 3-Methyl-2-oxobutanoic acid <=> L-Valine. L-Valine + 2-Oxoglutarate <=> 3-Methyl-2-oxobutanoic acid + L-Glutamate (R01214, EC 2.6.1.42). Catalysed by branched-chain amino acid aminotransferase: RI060_11905, RI060_34775.
6. New starting compound: 2-Oxobutanoate => (S)-2-Aceto-2-hydroxybutanoate. Pyruvate + 2-Oxobutanoate <=> (S)-2-Aceto-2-hydroxybutanoate + CO2 (R08648, EC 2.2.1.6). Catalysed by acetolactate synthase I/II/III large subunit: RI060_11995, RI060_27020; acetolactate synthase I/III small subunit: ilvN.
7. (S)-2-Aceto-2-hydroxybutanoate <=> (R)-3-Hydroxy-3-methyl-2-oxopentanoate (R05069, EC 1.1.1.86). Catalysed by ketol-acid reductoisomerase: ilvC.
8. (R)-3-Hydroxy-3-methyl-2-oxopentanoate => (R)-2,3-Dihydroxy-3-methylpentanoate. (R)-2,3-Dihydroxy-3-methylpentanoate + NADP+ <=> (R)-3-Hydroxy-3-methyl-2-oxopentanoate + NADPH + H+ (R05068, EC 1.1.1.86). Catalysed by ketol-acid reductoisomerase: ilvC.
9. (R)-2,3-Dihydroxy-3-methylpentanoate => (S)-3-Methyl-2-oxopentanoic acid. (R)-2,3-Dihydroxy-3-methylpentanoate <=> (S)-3-Methyl-2-oxopentanoic acid + H2O (R05070, EC 4.2.1.9). Catalysed by dihydroxy-acid dehydratase: ilvD.
10. (S)-3-Methyl-2-oxopentanoic acid <=> L-Isoleucine. L-Isoleucine + 2-Oxoglutarate <=> (S)-3-Methyl-2-oxopentanoic acid + L-Glutamate (R02199, EC 2.6.1.42). Catalysed by branched-chain amino acid aminotransferase: RI060_11905, RI060_34775.

## Citrate cycle, first carbon oxidation, oxaloacetate => 2-oxoglutarate (module M00010, complete in this genome)
1. Oxaloacetate + Acetyl-CoA => Citrate. Citrate + CoA <=> Acetyl-CoA + H2O + Oxaloacetate (R00351, EC 2.3.3.1). Catalysed by citrate synthase: RI060_10435, RI060_10440, RI060_23915, RI060_27225.
2. Citrate => Isocitrate. Citrate <=> cis-Aconitate + H2O (R01325, EC 4.2.1.3). Catalysed by aconitate hydratase: acnA (RI060_09730). Then: Isocitrate <=> cis-Aconitate + H2O (R01900, EC 4.2.1.3). Catalysed by aconitate hydratase: acnA. Alternatively: Citrate <=> Isocitrate (R01324, EC 4.2.1.3). Catalysed by aconitate hydratase: acnA.
3. Isocitrate => 2-Oxoglutarate. Isocitrate + NADP+ <=> Oxalosuccinate + NADPH + H+ (R01899, EC 1.1.1.42). Catalysed by isocitrate dehydrogenase: RI060_05115. Then: Oxalosuccinate <=> 2-Oxoglutarate + CO2 (R00268, EC 1.1.1.42). Catalysed by isocitrate dehydrogenase: RI060_05115. Alternatively: Isocitrate + NADP+ <=> 2-Oxoglutarate + CO2 + NADPH + H+ (R00267, EC 1.1.1.42). Catalysed by isocitrate dehydrogenase: RI060_05115.

## Ornithine biosynthesis, glutamate => ornithine (module M00028, complete in this genome)
1. L-Glutamate => N-Acetyl-L-glutamate. Acetyl-CoA + L-Glutamate <=> CoA + N-Acetyl-L-glutamate (R00259, EC 2.3.1.1). Catalysed by amino-acid N-acetyltransferase: RI060_18025; glutamate N-acetyltransferase / amino-acid N-acetyltransferase: argJ (RI060_34570); N-acetylglutamate synthase: RI060_14120.
2. N-Acetyl-L-glutamate => N-Acetyl-L-glutamate 5-phosphate. ATP + N-Acetyl-L-glutamate <=> ADP + N-Acetyl-L-glutamate 5-phosphate (R02649, EC 2.7.2.8). Catalysed by acetylglutamate kinase: argB (RI060_04980), argB (RI060_34575).
3. N-Acetyl-L-glutamate 5-phosphate => N-Acetyl-L-glutamate 5-semialdehyde. N-Acetyl-L-glutamate 5-semialdehyde + Orthophosphate + NADP+ <=> N-Acetyl-L-glutamate 5-phosphate + NADPH + H+ (R03443, EC 1.2.1.38). Catalysed by N-acetyl-gamma-glutamyl-phosphate reductase: argC (RI060_34565).
4. N-Acetyl-L-glutamate 5-semialdehyde => N-Acetylornithine. N-Acetylornithine + 2-Oxoglutarate <=> N-Acetyl-L-glutamate 5-semialdehyde + L-Glutamate (R02283, EC 2.6.1.11). Catalysed by acetylornithine/N-succinyldiaminopimelate aminotransferase: RI060_34580.
5. N-Acetylornithine => L-Ornithine. N-Acetylornithine + L-Glutamate <=> L-Ornithine + N-Acetyl-L-glutamate (R02282, EC 2.3.1.35). Catalysed by glutamate N-acetyltransferase / amino-acid N-acetyltransferase: argJ.

## Leucine biosynthesis, 2-oxoisovalerate => 2-oxoisocaproate (module M00432, complete in this genome)
1. 3-Methyl-2-oxobutanoic acid + Acetyl-CoA => alpha-Isopropylmalate. alpha-Isopropylmalate + CoA <=> Acetyl-CoA + 3-Methyl-2-oxobutanoic acid + H2O (R01213, EC 2.3.3.13). Catalysed by 2-isopropylmalate synthase: cimA (RI060_11895), RI060_12280, leuA (RI060_28505).
2. alpha-Isopropylmalate => (2R,3S)-3-Isopropylmalate. alpha-Isopropylmalate <=> 2-Isopropylmaleate + H2O (R03968, EC 4.2.1.33). Catalysed by 3-isopropylmalate/(R)-2-methylmalate dehydratase large subunit: leuC (RI060_11740); 3-isopropylmalate/(R)-2-methylmalate dehydratase small subunit: leuD (RI060_11735). Then: (2R,3S)-3-Isopropylmalate <=> 2-Isopropylmaleate + H2O (R04001, EC 4.2.1.33). Catalysed by 3-isopropylmalate/(R)-2-methylmalate dehydratase large subunit: leuC; 3-isopropylmalate/(R)-2-methylmalate dehydratase small subunit: leuD.
3. (2R,3S)-3-Isopropylmalate => 4-Methyl-2-oxopentanoate. (2R,3S)-3-Isopropylmalate + NAD+ <=> (2S)-2-Isopropyl-3-oxosuccinate + NADH + H+ (R04426, EC 1.1.1.85). Catalysed by 3-isopropylmalate dehydrogenase: RI060_11910. Then: 4-Methyl-2-oxopentanoate + CO2 <=> (2S)-2-Isopropyl-3-oxosuccinate (R01652). Non-enzymatic.

## Ectoine biosynthesis, aspartate => ectoine (module M00033, complete in this genome)
1. L-Aspartate => 4-Phospho-L-aspartate. ATP + L-Aspartate <=> ADP + 4-Phospho-L-aspartate (R00480, EC 2.7.2.4). Catalysed by aspartate kinase: RI060_18960.
2. 4-Phospho-L-aspartate => L-Aspartate 4-semialdehyde. L-Aspartate 4-semialdehyde + Orthophosphate + NADP+ <=> 4-Phospho-L-aspartate + NADPH + H+ (R02291, EC 1.2.1.11). Catalysed by aspartate-semialdehyde dehydrogenase: RI060_18955, RI060_27610.
3. L-Aspartate 4-semialdehyde => L-2,4-Diaminobutanoate. L-Glutamate + L-Aspartate 4-semialdehyde <=> 2-Oxoglutarate + L-2,4-Diaminobutanoate (R06977, EC 2.6.1.76). Catalysed by diaminobutyrate-2-oxoglutarate transaminase: RI060_10610, ectB (RI060_32990).
4. L-2,4-Diaminobutanoate => N(gamma)-Acetyldiaminobutyrate. L-2,4-Diaminobutanoate + Acetyl-CoA <=> N(gamma)-Acetyldiaminobutyrate + CoA (R06978, EC 2.3.1.178). Catalysed by L-2,4-diaminobutyric acid acetyltransferase: ectA (RI060_32995).
5. N(gamma)-Acetyldiaminobutyrate => Ectoine. N(gamma)-Acetyldiaminobutyrate <=> H2O + Ectoine (R06979, EC 4.2.1.108). Catalysed by L-ectoine synthase: RI060_32985.

## Isoleucine biosynthesis, pyruvate => 2-oxobutanoate (module M00535, partly present)
1. Pyruvate => (R)-2-Methylmalate. Reaction R07399. No gene is listed for this step.
2. (R)-2-Methylmalate => 2-Methylmaleate. (R)-2-Methylmalate <=> 2-Methylmaleate + H2O (R03896, EC 4.2.1.35). Catalysed by 3-isopropylmalate/(R)-2-methylmalate dehydratase large subunit: leuC; 3-isopropylmalate/(R)-2-methylmalate dehydratase small subunit: leuD.
3. 2-Methylmaleate => D-erythro-3-Methylmalate. 2-Methylmaleate + H2O <=> D-erythro-3-Methylmalate (R03898, EC 4.2.1.35). Catalysed by 3-isopropylmalate/(R)-2-methylmalate dehydratase large subunit: leuC; 3-isopropylmalate/(R)-2-methylmalate dehydratase small subunit: leuD.
4. D-erythro-3-Methylmalate => 2-Oxobutanoate. 2-Oxobutanoate + CO2 + NADH + H+ <=> D-erythro-3-Methylmalate + NAD+ (R00994, EC 1.1.1.85). Catalysed by 3-isopropylmalate dehydrogenase: RI060_11910.

## Further reactions
- 2-Oxoglutarate <=> L-Glutamate. L-Alanine + 2-Oxoglutarate <=> Pyruvate + L-Glutamate (R00258, EC 2.6.1.2). Catalysed by alanine-synthesizing transaminase: RI060_07990, RI060_14835.
- Links 2-Oxoglutarate + L-Phenylalanine and L-Glutamate + Phenylpyruvate. L-Phenylalanine + 2-Oxoglutarate <=> Phenylpyruvate + L-Glutamate (R00694, EC 2.6.1.1). Catalysed by aspartate aminotransferase: RI060_03245, RI060_16455.
- Links 2-Oxoglutarate + L-Tyrosine and L-Glutamate + 3-(4-Hydroxyphenyl)pyruvate. L-Tyrosine + 2-Oxoglutarate <=> 3-(4-Hydroxyphenyl)pyruvate + L-Glutamate (R00734, EC 2.6.1.1). Catalysed by aspartate aminotransferase: RI060_03245, RI060_16455.
- 2-Oxoglutarate => Succinyl-CoA. 2 Reduced ferredoxin + Succinyl-CoA + CO2 + 2 H+ <=> 2 Oxidized ferredoxin + 2-Oxoglutarate + CoA (R01197, EC 1.2.7.11, 1.2.7.3). Catalysed by 2-oxoglutarate/2-oxoacid ferredoxin oxidoreductase subunit alpha: RI060_16625; 2-oxoglutarate/2-oxoacid ferredoxin oxidoreductase subunit beta: RI060_16630.
- 2-Oxoglutarate => Succinyl-CoA. 2-Oxoglutarate + CoA + NAD+ <=> Succinyl-CoA + CO2 + NADH + H+ (R08549, EC 1.2.1.105). Catalysed by dihydrolipoyl dehydrogenase: lpdA (RI060_08925), lpdA (RI060_30995); multifunctional 2-oxoglutarate metabolism enzyme: RI060_13320.
- 2-Oxoadipate => Glutaryl-CoA. 2-Oxoadipate + CoA + NAD+ <=> Glutaryl-CoA + CO2 + NADH + H+ (R01933, EC 1.2.1.-). Catalysed by dihydrolipoyl dehydrogenase: lpdA.
- 2-Oxoadipate <=> L-2-Aminoadipate. L-2-Aminoadipate + 2-Oxoglutarate <=> 2-Oxoadipate + L-Glutamate (R01939, EC 2.6.1.39). Catalysed by 2-aminoadipate transaminase: RI060_17720.
- Pyruvate => Acetyl-CoA. Pyruvate + CoA + NAD+ <=> Acetyl-CoA + CO2 + NADH + H+ (R00209, EC 1.2.1.104). Catalysed by pyruvate dehydrogenase E1 component: aceE (RI060_29760), aceE (RI060_30980); dihydrolipoyl dehydrogenase: lpdA; pyruvate dehydrogenase E2 component (dihydrolipoyllysine-residue acetyltransferase): sucB (RI060_30990), RI060_40050.
- Pyruvate => Acetyl-CoA. 2 Reduced ferredoxin + Acetyl-CoA + CO2 + 2 H+ <=> 2 Oxidized ferredoxin + Pyruvate + CoA (R01196, EC 1.2.7.11). Catalysed by 2-oxoglutarate/2-oxoacid ferredoxin oxidoreductase subunit alpha: RI060_16625; 2-oxoglutarate/2-oxoacid ferredoxin oxidoreductase subunit beta: RI060_16630.
- 3-Methyl-2-oxobutanoic acid => 2-Methylpropanoyl-CoA. 3-Methyl-2-oxobutanoic acid + CoA + NAD+ <=> 2-Methylpropanoyl-CoA + CO2 + NADH + H+ (R01210, EC 1.2.1.25). Catalysed by 2-oxoisovalerate dehydrogenase E1 component subunit alpha: RI060_04725, pdhA (RI060_20600), pdhA (RI060_20670); 2-oxoisovalerate dehydrogenase E1 component subunit beta: RI060_04730, RI060_20595, RI060_20665; dihydrolipoyl dehydrogenase: lpdA; 2-oxoisovalerate dehydrogenase E2 component (dihydrolipoyl transacylase): RI060_20590, RI060_20660.
- 2-Oxobutanoate <=> (S)-2-Aminobutanoate. (S)-2-Aminobutanoate + 2-Oxoglutarate <=> 2-Oxobutanoate + L-Glutamate (R10991, EC 2.6.1.42). Catalysed by branched-chain amino acid aminotransferase: RI060_11905, RI060_34775.
- (S)-3-Methyl-2-oxopentanoic acid => (S)-2-Methylbutanoyl-CoA. (S)-3-Methyl-2-oxopentanoic acid + CoA + NAD+ <=> (S)-2-Methylbutanoyl-CoA + CO2 + NADH + H+ (R03171, EC 1.2.1.25). Catalysed by 2-oxoisovalerate dehydrogenase E1 component subunit alpha: RI060_04725, pdhA; 2-oxoisovalerate dehydrogenase E1 component subunit beta: RI060_04730, RI060_20595, RI060_20665; dihydrolipoyl dehydrogenase: lpdA; 2-oxoisovalerate dehydrogenase E2 component (dihydrolipoyl transacylase): RI060_20590, RI060_20660.
- Oxaloacetate <=> L-Aspartate. L-Aspartate + 2-Oxoglutarate <=> Oxaloacetate + L-Glutamate (R00355, EC 2.6.1.1). Catalysed by aspartate aminotransferase: RI060_03245, RI060_16455.
- alpha-Isopropylmalate => (2R,3S)-3-Isopropylmalate. (2R,3S)-3-Isopropylmalate <=> alpha-Isopropylmalate (R10170, EC 4.2.1.33). Catalysed by 3-isopropylmalate/(R)-2-methylmalate dehydratase large subunit: leuC; 3-isopropylmalate/(R)-2-methylmalate dehydratase small subunit: leuD.
- (2R,3S)-3-Isopropylmalate => 4-Methyl-2-oxopentanoate. (2R,3S)-3-Isopropylmalate + NAD+ <=> 4-Methyl-2-oxopentanoate + CO2 + NADH + H+ (R10052, EC 1.1.1.85). Catalysed by 3-isopropylmalate dehydrogenase: RI060_11910.
- 4-Methyl-2-oxopentanoate <=> L-Leucine. L-Leucine + 2-Oxoglutarate <=> 4-Methyl-2-oxopentanoate + L-Glutamate (R01090, EC 2.6.1.42). Catalysed by branched-chain amino acid aminotransferase: RI060_11905, RI060_34775.
- 4-Methyl-2-oxopentanoate => 3-Methylbutanoyl-CoA. 4-Methyl-2-oxopentanoate + CoA + NAD+ <=> 3-Methylbutanoyl-CoA + CO2 + NADH + H+ (R01651, EC 1.2.1.25). Catalysed by 2-oxoisovalerate dehydrogenase E1 component subunit alpha: RI060_04725, pdhA; 2-oxoisovalerate dehydrogenase E1 component subunit beta: RI060_04730, RI060_20595, RI060_20665; dihydrolipoyl dehydrogenase: lpdA; 2-oxoisovalerate dehydrogenase E2 component (dihydrolipoyl transacylase): RI060_20590, RI060_20660.
- L-Alanine <=> Pyruvate. L-Alanine + Glyoxylate <=> Pyruvate + Glycine (R00369, EC 2.6.1.-). Catalysed by 2-aminoadipate transaminase: RI060_17720.
- 2-(2'-Methylthio)ethylmalic acid <=> 3-(2'-Methylthio)ethylmalic acid (R08620, EC 4.2.1.170). Catalysed by 3-isopropylmalate/(R)-2-methylmalate dehydratase large subunit: leuC.
- Links 2-Oxo-5-methylthiopentanoic acid and Homomethionine. 2-Oxo-5-methylthiopentanoic acid + L-Amino acid <=> Homomethionine + 2-Oxo acid (R08622, EC 2.6.1.-). Catalysed by branched-chain amino acid aminotransferase: RI060_11905, RI060_34775.
- 2-(3'-Methylthio)propylmalic acid <=> 3-(3'-Methylthio)propylmalic acid (R08624, EC 4.2.1.170). Catalysed by 3-isopropylmalate/(R)-2-methylmalate dehydratase large subunit: leuC.
- Links 2-Oxo-6-methylthiohexanoic acid and Dihomomethionine. 2-Oxo-6-methylthiohexanoic acid + L-Amino acid <=> Dihomomethionine + 2-Oxo acid (R08626, EC 2.6.1.-). Catalysed by branched-chain amino acid aminotransferase: RI060_11905, RI060_34775.
- 2-(4'-Methylthio)butylmalic acid <=> 3-(4'-Methylthio)butylmalic acid (R08628, EC 4.2.1.170). Catalysed by 3-isopropylmalate/(R)-2-methylmalate dehydratase large subunit: leuC.
- 2-(5'-Methylthio)pentylmalic acid <=> 3-(5'-Methylthio)pentylmalic acid (R08634, EC 4.2.1.170). Catalysed by 3-isopropylmalate/(R)-2-methylmalate dehydratase large subunit: leuC.
- 2-(6'-Methylthio)hexylmalic acid <=> 3-(6'-Methylthio)hexylmalic acid (R08641, EC 4.2.1.170). Catalysed by 3-isopropylmalate/(R)-2-methylmalate dehydratase large subunit: leuC.
- 2-(7'-Methylthio)heptylmalic acid <=> 3-(7'-Methylthio)heptylmalic acid (R08645, EC 4.2.1.170). Catalysed by 3-isopropylmalate/(R)-2-methylmalate dehydratase large subunit: leuC.

## Modules complete in this genome
- Valine/isoleucine biosynthesis, pyruvate => valine / 2-oxobutanoate => isoleucine (M00019)
- Ornithine biosynthesis, glutamate => ornithine (M00028)
- Ectoine biosynthesis, aspartate => ectoine (M00033)
- Citrate cycle, first carbon oxidation, oxaloacetate => 2-oxoglutarate (M00010)
- Citrate cycle, second carbon oxidation, 2-oxoglutarate => oxaloacetate (M00011)
- Leucine biosynthesis, 2-oxoisovalerate => 2-oxoisocaproate (M00432)
- Pyruvate oxidation, pyruvate => acetyl-CoA (M00307)

## Related pathways
- Citrate cycle (TCA cycle); Arginine biosynthesis; Alanine, aspartate and glutamate metabolism; Glycine, serine and threonine metabolism; Cysteine and methionine metabolism; Valine, leucine and isoleucine biosynthesis; Lysine biosynthesis; Lysine degradation; Pyruvate metabolism; Propanoate metabolism; Methane metabolism
